Cardiolipin Biosynthesis CL(20:5(5Z,8Z,11Z,14Z,17Z)/14:0/20:4(5Z,8Z,11Z,14Z)/14:0) (SMP0673023)

Organism: Rattus norvegicus
Category: Metabolite Pathway / Metabolic
Propagated by homology from SMP022947

Summary:
Cardiolipin (CL) is an important component of the inner mitochondrial membrane where it constitutes about 20% of the total lipid composition. It is essential for the optimal function of numerous enzymes that are involved in mitochondrial energy metabolism (Wikipedia). Cardiolipin biosynthesis occurs mainly in the mitochondria, but there also exists an alternative synthesis route for CDP-diacylglycerol that takes place in the endoplasmic reticulum. This second route may supplement this pathway. All membrane-localized enzymes are coloured dark green in the image. First, dihydroxyacetone phosphate (or glycerone phosphate) from glycolysis is used by the cytosolic enzyme glycerol-3-phosphate dehydrogenase [NAD(+)] to synthesize sn-glycerol 3-phosphate. Second, the mitochondrial outer membrane enzyme glycerol-3-phosphate acyltransferase esterifies an acyl-group to the sn-1 position of sn-glycerol 3-phosphate to form 1-acyl-sn-glycerol 3-phosphate (lysophosphatidic acid or LPA). Third, the enzyme 1-acyl-sn-glycerol-3-phosphate acyltransferase converts LPA into phosphatidic acid (PA or 1,2-diacyl-sn-glycerol 3-phosphate) by esterifying an acyl-group to the sn-2 position of the glycerol backbone. PA is then transferred to the inner mitochondrial membrane to continue cardiolipin synthesis. Fourth, magnesium-dependent phosphatidate cytidylyltransferase catalyzes the conversion of PA into CDP-diacylglycerol. Fifth, CDP-diacylglycerol--glycerol-3-phosphate 3-phosphatidyltransferase synthesizes phosphatidylglycerophosphate (PGP). Sixth, phosphatidylglycerophosphatase and protein-tyrosine phosphatase dephosphorylates PGP to form phosphatidylglycerol (PG). Last, cardiolipin synthase catalyzes the synthesis of cardiolipin by transferring a phosphatidyl group from a second CDP-diacylglycerol to PG. It requires a divalent metal cation cofactor.

References:
PMID 15057822, PMID 22673903, PMID 15489334, PMID 15632090